Model Exported from COBRA Toolbox (hongzhonglu/yeast_GEM_multi_omics_analysis): Alternate carbon metabolism
Organism: Saccharomyces cerevisiae S288C
4 reactions.

reaction | equation | compartment | EC | gene rule | PMID
r_4390: beta-glucosidase (methyl-alpha-D-glucoside) | H2O + methyl alpha-D-glucopyranoside ⇌ D-glucose + methanol | cytoplasm | - | - | -
r_4491: arabinose reductase (D-arabinose) | D-arabinose + H+ + NADPH → NADP(+) + D-arabinitol | cytoplasm | - | - | -
r_4569: Carboxylic ester hydrolases | acetate + H+ + Hydroquinone → H2O + 4-hydroxyphenyl acetate | cytoplasm | - | - | -
r_4575: 3-oxopropanoate carboxy-lyase | H+ + 3-oxopropanoate → acetaldehyde + carbon dioxide | cytoplasm | - | - | -